Tetrahydrobiopterin metabolism in Streptococcus agalactiae CCUG 49100
Subsystem of AGORA2 Streptococcus agalactiae CCUG 49100, a genome-scale metabolic model of Streptococcus agalactiae CCUG 49100, version 2.01. It holds 4 reactions and 4 genes.

- GTP + H2O => 7,8-dihydroneopterin 3-triphosphate(4-) + Formate + H+ in the cytosol. GTP Cyclohydrolase I (EC 3.5.4.16), encoded by 1105271.3.1646_1.peg.
- 4a-hydroxytetrahydrobiopterin => 6,7-dihydrobiopterin + H2O in the cytosol. Tetrahydrobiopterin-4A-Carbinolamine Dehydratase, encoded by WP_000403414.1.
- 6,7-dihydrobiopterin + H+ + NADH => NAD+ + 5,6,7,8-tetrahydrobiopterin in the cytosol. 6, 7-Dihydropteridine Reductase (EC 1.5.1.34), encoded by SAG0080_RS118625 or SAG0080_RS120760.
- 6,7-dihydrobiopterin + H+ + NADPH => NADP+ + 5,6,7,8-tetrahydrobiopterin in the cytosol. NADPH:6, 7-Dihydropteridine Oxidoreductase Ec:1.5.1.34, encoded by SAG0080_RS120760 or SAG0080_RS118625.